Carbon metabolism - Bacillus subtilis PY79
KEGG pathway bsp01200
Organism: Bacillus subtilis PY79 (Prokaryotes > Bacteria > Bacilli > Bacillus)
Projected from a reference pathway through KEGG orthologs, so not all of it need apply to this organism.
Only part of this genome's gene assignments is listed here.
Class: Pathway map

Carbon metabolism is the most basic aspect of life. This map presents an overall view of central carbon metabolism, where the number of carbons is shown for each compound denoted by a circle, excluding a cofactor (CoA, CoM, THF, or THMPT) that is replaced by an asterisk. The map contains carbon utilization pathways of glycolysis (map00010), pentose phosphate pathway (map00030), and citrate cycle (map00020), and six known carbon fixation pathways (map00710 and map00720) as well as some pathways of methane metabolism (map00680). The six carbon fixation pathways are: (1) reductive pentose phosphate cycle (Calvin cycle) in plants and cyanobacteria that perform oxygenic photosynthesis, (2) reductive citrate cycle in photosynthetic green sulfur bacteria and some chemolithoautotrophs, (3) 3-hydroxypropionate bi-cycle in photosynthetic green nonsulfur bacteria, two variants of 4-hydroxybutyrate pathways in Crenarchaeota called (4) hydroxypropionate-hydroxybutyrate cycle and (5) dicarboxylate-hydroxybutyrate cycle, and (6) reductive acetyl-CoA pathway in methanogenic bacteria.

Pentose phosphate pathway (Pentose phosphate cycle) (module M00004, complete in this genome):
(1) beta-D-Glucose 6-phosphate => D-Glucono-1,5-lactone 6-phosphate. beta-D-Glucose 6-phosphate + NADP+ <=> D-Glucono-1,5-lactone 6-phosphate + NADPH + H+ (R02736, EC 1.1.1.363, 1.1.1.49). Catalysed by glucose-6-phosphate 1-dehydrogenase: U712_11620. Alternatively: beta-D-Glucose 6-phosphate + NAD+ <=> D-Glucono-1,5-lactone 6-phosphate + NADH + H+ (R10907, EC 1.1.1.363). Catalysed by glucose-6-phosphate 1-dehydrogenase: U712_11620.
(2) D-Glucono-1,5-lactone 6-phosphate => 6-Phospho-D-gluconate. D-Glucono-1,5-lactone 6-phosphate + H2O <=> 6-Phospho-D-gluconate (R02035, EC 3.1.1.31). Catalysed by 6-phosphogluconolactonase: U712_06790.
(3) 6-Phospho-D-gluconate => D-Ribulose 5-phosphate. 6-Phospho-D-gluconate + NADP+ <=> D-Ribulose 5-phosphate + CO2 + NADPH + H+ (R01528, EC 1.1.1.44). Catalysed by 6-phosphogluconate dehydrogenase: U712_11625, U712_12600, U712_20280. Alternatively: 6-Phospho-D-gluconate + NAD+ <=> D-Ribulose 5-phosphate + CO2 + NADH + H+ (R10221, EC 1.1.1.343). Catalysed by 6-phosphogluconate dehydrogenase: U712_11625, U712_12600, U712_20280.
(4) D-Ribulose 5-phosphate <=> D-Xylulose 5-phosphate (R01529, EC 5.1.3.1). Catalysed by ribulose-phosphate 3-epimerase: U712_08310.
(5) From the product of step 3: D-Ribulose 5-phosphate <=> D-Ribose 5-phosphate. D-Ribose 5-phosphate <=> D-Ribulose 5-phosphate (R01056, EC 5.3.1.6). Catalysed by ribose 5-phosphate isomerase B: U712_18585.
(6) D-Ribose 5-phosphate + D-Xylulose 5-phosphate <=> Sedoheptulose 7-phosphate + D-Glyceraldehyde 3-phosphate. Sedoheptulose 7-phosphate + D-Glyceraldehyde 3-phosphate <=> D-Ribose 5-phosphate + D-Xylulose 5-phosphate (R01641, EC 2.2.1.1). Catalysed by transketolase: U712_09415.
(7) Sedoheptulose 7-phosphate + D-Glyceraldehyde 3-phosphate <=> D-Erythrose 4-phosphate + D-Fructose 6-phosphate (R08575, EC 2.2.1.2). Catalysed by transaldolase: U712_18695.
(8) D-Erythrose 4-phosphate + D-Xylulose 5-phosphate <=> D-Fructose 6-phosphate + D-Glyceraldehyde 3-phosphate. D-Fructose 6-phosphate + D-Glyceraldehyde 3-phosphate <=> D-Erythrose 4-phosphate + D-Xylulose 5-phosphate (R01067, EC 2.2.1.1). Catalysed by transketolase: U712_09415.
(9) D-Fructose 6-phosphate <=> alpha-D-Glucose 6-phosphate. alpha-D-Glucose 6-phosphate <=> D-Fructose 6-phosphate (R13199, EC 5.3.1.9). Catalysed by glucose-6-phosphate isomerase: U712_15610.
(10) alpha-D-Glucose 6-phosphate <=> beta-D-Glucose 6-phosphate (R02739, EC 5.3.1.9). Catalysed by glucose-6-phosphate isomerase: U712_15610.

Glycolysis (Embden-Meyerhof pathway), glucose => pyruvate (module M00001, complete in this genome):
(1) alpha-D-Glucose => alpha-D-Glucose 6-phosphate. ATP + alpha-D-Glucose <=> ADP + alpha-D-Glucose 6-phosphate (R01786, EC 2.7.1.2). Catalysed by glucokinase: U712_12140.
(2) alpha-D-Glucose 6-phosphate <=> D-Fructose 6-phosphate. Reaction R13199 (U712_15610), as in step 9 of module M00004.
(3) D-Fructose 6-phosphate => D-Fructose 1,6-bisphosphate. ATP + D-Fructose 6-phosphate <=> ADP + D-Fructose 1,6-bisphosphate (R00756, EC 2.7.1.11). Catalysed by 6-phosphofructokinase 1: U712_14455.
(4) D-Fructose 1,6-bisphosphate <=> Glycerone phosphate + D-Glyceraldehyde 3-phosphate (R01068, EC 4.1.2.13). Catalysed by fructose-bisphosphate aldolase, class II: U712_18700.
(5) Glycerone phosphate <=> D-Glyceraldehyde 3-phosphate. D-Glyceraldehyde 3-phosphate <=> Glycerone phosphate (R01015, EC 5.3.1.1). Catalysed by triosephosphate isomerase (TIM): U712_16970.
(6) D-Glyceraldehyde 3-phosphate <=> 3-Phospho-D-glyceroyl phosphate. D-Glyceraldehyde 3-phosphate + Orthophosphate + NAD+ <=> 3-Phospho-D-glyceroyl phosphate + NADH + H+ (R01061, EC 1.2.1.12, 1.2.1.59). Catalysed by glyceraldehyde 3-phosphate dehydrogenase (phosphorylating): U712_16980; glyceraldehyde-3-phosphate dehydrogenase (NAD(P)+) (phosphorylating): U712_14360. Alternatively: D-Glyceraldehyde 3-phosphate + Orthophosphate + NADP+ <=> 3-Phospho-D-glyceroyl phosphate + NADPH + H+ (R01063, EC 1.2.1.59). Catalysed by glyceraldehyde-3-phosphate dehydrogenase (NAD(P)+) (phosphorylating): U712_14360.
(7) 3-Phospho-D-glyceroyl phosphate <=> 3-Phospho-D-glycerate. ATP + 3-Phospho-D-glycerate <=> ADP + 3-Phospho-D-glyceroyl phosphate (R01512, EC 2.7.2.3). Catalysed by phosphoglycerate kinase: U712_16975.
(8) 3-Phospho-D-glycerate <=> 2-Phospho-D-glycerate. 2-Phospho-D-glycerate <=> 3-Phospho-D-glycerate (R01518, EC 5.4.2.12). Catalysed by 2,3-bisphosphoglycerate-independent phosphoglycerate mutase: U712_16965.
(9) 2-Phospho-D-glycerate <=> Phosphoenolpyruvate. 2-Phospho-D-glycerate <=> Phosphoenolpyruvate + H2O (R00658, EC 4.2.1.11). Catalysed by enolase 1/2/3: U712_16960.
(10) Phosphoenolpyruvate => Pyruvate. ATP + Pyruvate <=> ADP + Phosphoenolpyruvate (R00200, EC 2.7.1.40). Catalysed by pyruvate kinase: U712_14450.

Methylcitrate cycle (module M00982, complete in this genome):
(1) Oxaloacetate + Propanoyl-CoA <=> 2-Methylcitrate. 2-Methylcitrate + CoA <=> Propanoyl-CoA + Oxaloacetate + H2O (R00931, EC 2.3.3.5). Catalysed by 2-methylcitrate synthase: U712_14425.
(2) 2-Methylcitrate => 2-Methyl-trans-aconitate. Reaction R11263.
(3) 2-Methyl-trans-aconitate => (Z)-But-2-ene-1,2,3-tricarboxylate. Reaction R11264.
- Alternative to steps 2-3: 2-Methylcitrate => (Z)-But-2-ene-1,2,3-tricarboxylate. 2-Methylcitrate <=> (Z)-But-2-ene-1,2,3-tricarboxylate + H2O (R04424, EC 4.2.1.79). Catalysed by 2-methylcitrate dehydratase: U712_11760.
(4) (Z)-But-2-ene-1,2,3-tricarboxylate <=> (2S,3R)-3-Hydroxybutane-1,2,3-tricarboxylate. (2S,3R)-3-Hydroxybutane-1,2,3-tricarboxylate <=> (Z)-But-2-ene-1,2,3-tricarboxylate + H2O (R04425, EC 4.2.1.99). Catalysed by aconitate hydratase A / 2-methylisocitrate dehydratase: U712_09470.
(5) (2S,3R)-3-Hydroxybutane-1,2,3-tricarboxylate <=> Succinate. (2S,3R)-3-Hydroxybutane-1,2,3-tricarboxylate <=> Pyruvate + Succinate (R00409, EC 4.1.3.30). Catalysed by methylisocitrate lyase: U712_11755.
(6) Succinate <=> Fumarate. Quinone + Succinate <=> Hydroquinone + Fumarate (R02164, EC 1.3.5.1). Catalysed by succinate dehydrogenase flavoprotein subunit: U712_14050; succinate dehydrogenase iron-sulfur subunit: U712_14045.
(7) Fumarate <=> (S)-Malate. (S)-Malate <=> Fumarate + H2O (R01082, EC 4.2.1.2). Catalysed by fumarate hydratase, class II: U712_16510.
(8) (S)-Malate <=> Oxaloacetate. (S)-Malate + NAD+ <=> Oxaloacetate + NADH + H+ (R00342, EC 1.1.1.37). Catalysed by malate dehydrogenase: U712_14415.

Formaldehyde assimilation, ribulose monophosphate pathway (module M00345, complete in this genome):
(1) D-Ribulose 5-phosphate + Formaldehyde <=> D-arabino-Hex-3-ulose 6-phosphate (R05338, EC 4.1.2.43). Catalysed by 3-hexulose-6-phosphate synthase: U712_01790.
(2) D-arabino-Hex-3-ulose 6-phosphate <=> D-Fructose 6-phosphate (R05339, EC 5.3.1.27). Catalysed by 6-phospho-3-hexuloisomerase: U712_01785.
(3) D-Fructose 6-phosphate => D-Fructose 1,6-bisphosphate. Reaction R00756 (U712_14455), as in step 3 of module M00001.
(4) D-Fructose 1,6-bisphosphate <=> D-Glyceraldehyde 3-phosphate. Reaction R01068 (U712_18700), as in step 4 of module M00001.

Glycine cleavage system (module M00621, complete in this genome):
(1) Glycine + Lipoylprotein <=> [Protein]-S8-aminomethyldihydrolipoyllysine + CO2 (R03425, EC 1.4.4.2). Catalysed by glycine cleavage system P protein (glycine dehydrogenase) subunit 1: U712_11990; glycine cleavage system P protein (glycine dehydrogenase) subunit 2: U712_11985.
(2) [Protein]-S8-aminomethyldihydrolipoyllysine + Tetrahydrofolate <=> Dihydrolipoylprotein + 5,10-Methylenetetrahydrofolate + Ammonia (R04125, EC 2.1.2.10). Catalysed by glycine cleavage system T protein (aminomethyltransferase): U712_11995.
(3) Dihydrolipoylprotein => Lipoylprotein. Dihydrolipoylprotein + NAD+ <=> Lipoylprotein + NADH + H+ (R03815, EC 1.8.1.4). Catalysed by dihydrolipoyl dehydrogenase: U712_04100, U712_07680, U712_11725.
(4) From the substrate of step 2: Glycine + Tetrahydrofolate => Ammonia + 5,10-Methylenetetrahydrofolate. Glycine + Tetrahydrofolate + NAD+ <=> 5,10-Methylenetetrahydrofolate + Ammonia + CO2 + NADH + H+ (R01221, EC 1.4.1.27). Catalysed by glycine cleavage system P protein (glycine dehydrogenase) subunit 1: U712_11990; glycine cleavage system P protein (glycine dehydrogenase) subunit 2: U712_11985; dihydrolipoyl dehydrogenase: U712_04100, U712_07680, U712_11725; glycine cleavage system T protein (aminomethyltransferase): U712_11995.

Serine biosynthesis, glycerate-3P => serine (module M00020, complete in this genome):
(1) 3-Phospho-D-glycerate => 3-Phosphonooxypyruvate. 3-Phospho-D-glycerate + NAD+ <=> 3-Phosphonooxypyruvate + NADH + H+ (R01513, EC 1.1.1.95). Catalysed by D-3-phosphoglycerate dehydrogenase / 2-oxoglutarate reductase: U712_09770, U712_11200.
(2) 3-Phosphonooxypyruvate => O-Phospho-L-serine. O-Phospho-L-serine + 2-Oxoglutarate <=> 3-Phosphonooxypyruvate + L-Glutamate (R04173, EC 2.6.1.52). Catalysed by phosphoserine aminotransferase: U712_05105.
(3) O-Phospho-L-serine => L-Serine. O-Phospho-L-serine + H2O <=> L-Serine + Orthophosphate (R00582, EC 3.1.3.3). Catalysed by phosphoserine phosphatase: U712_14315.

Citrate cycle, first carbon oxidation, oxaloacetate => 2-oxoglutarate (module M00010, complete in this genome):
(1) Oxaloacetate + Acetyl-CoA <=> Citrate. Citrate + CoA <=> Acetyl-CoA + H2O + Oxaloacetate (R00351, EC 2.3.3.1, 2.3.3.5). Catalysed by citrate synthase: U712_04805, U712_11765, U712_14425.
(2) Citrate => Isocitrate. Citrate <=> cis-Aconitate + H2O (R01325, EC 4.2.1.3). Catalysed by aconitate hydratase: U712_09470. Then: Isocitrate <=> cis-Aconitate + H2O (R01900, EC 4.2.1.3). Catalysed by aconitate hydratase: U712_09470. Alternatively: Citrate <=> Isocitrate (R01324, EC 4.2.1.3). Catalysed by aconitate hydratase: U712_09470.
(3) Isocitrate => 2-Oxoglutarate. Isocitrate + NADP+ <=> Oxalosuccinate + NADPH + H+ (R01899, EC 1.1.1.42). Catalysed by isocitrate dehydrogenase: U712_14420. Then: Oxalosuccinate <=> 2-Oxoglutarate + CO2 (R00268, EC 1.1.1.42). Catalysed by isocitrate dehydrogenase: U712_14420. Alternatively: Isocitrate + NADP+ <=> 2-Oxoglutarate + CO2 + NADPH + H+ (R00267, EC 1.1.1.42). Catalysed by isocitrate dehydrogenase: U712_14420.

Cysteine biosynthesis, serine => cysteine (module M00021, complete in this genome):
(1) L-Serine => O-Acetyl-L-serine. L-Serine + Acetyl-CoA <=> O-Acetyl-L-serine + CoA (R00586, EC 2.3.1.30). Catalysed by serine O-acetyltransferase: U712_00485.
(2) O-Acetyl-L-serine + Hydrogen sulfide => L-Cysteine. O-Acetyl-L-serine + Hydrogen sulfide <=> L-Cysteine + Acetate (R00897, EC 2.5.1.47). Catalysed by cysteine synthase: U712_00375, U712_14885.

Phosphate acetyltransferase-acetate kinase pathway, acetyl-CoA => acetate (module M00579, complete in this genome):
(1) Acetyl-CoA <=> Acetyl phosphate. Acetyl-CoA + Orthophosphate <=> CoA + Acetyl phosphate (R00230, EC 2.3.1.8). Catalysed by phosphate acetyltransferase: U712_18980.
(2) Acetyl phosphate <=> Acetate. ATP + Acetate <=> ADP + Acetyl phosphate (R00315, EC 2.7.2.1). Catalysed by acetate kinase: U712_14615.

Reductive pentose phosphate cycle (Calvin cycle) (module M00165, partly present):
(1) CO2 + D-Ribulose 1,5-bisphosphate => 3-Phospho-D-glycerate. Reaction R00024.
(2) 3-Phospho-D-glycerate <=> 3-Phospho-D-glyceroyl phosphate. Reaction R01512 (U712_16975), as in step 7 of module M00001.
(3) 3-Phospho-D-glyceroyl phosphate <=> D-Glyceraldehyde 3-phosphate. Reaction R01061 (U712_16980, U712_14360), as in step 6 of module M00001. Alternatively: Reaction R01063 (U712_14360), as in step 6 of module M00001.
(4) D-Glyceraldehyde 3-phosphate <=> Glycerone phosphate. Reaction R01015 (U712_16970), as in step 5 of module M00001.
(5) D-Glyceraldehyde 3-phosphate + Glycerone phosphate <=> D-Fructose 1,6-bisphosphate. Reaction R01068 (U712_18700), as in step 4 of module M00001.
(6) D-Fructose 1,6-bisphosphate => D-Fructose 6-phosphate. D-Fructose 1,6-bisphosphate + H2O <=> D-Fructose 6-phosphate + Orthophosphate (R00762, EC 3.1.3.11). Catalysed by fructose-1,6-bisphosphatase II: U712_18685.
(7) D-Fructose 6-phosphate + D-Glyceraldehyde 3-phosphate <=> D-Erythrose 4-phosphate + D-Xylulose 5-phosphate. Reaction R01067 (U712_09415), as in step 8 of module M00004.
(8) D-Erythrose 4-phosphate + Glycerone phosphate => Sedoheptulose 1,7-bisphosphate. Sedoheptulose 1,7-bisphosphate <=> Glycerone phosphate + D-Erythrose 4-phosphate (R01829, EC 4.1.2.13). Catalysed by fructose-bisphosphate aldolase, class II: U712_18700.
(9) From the product of step 7: D-Erythrose 4-phosphate + D-Fructose 6-phosphate <=> Sedoheptulose 7-phosphate + D-Glyceraldehyde 3-phosphate. Reaction R08575 (U712_18695), as in step 7 of module M00004.
(10) From the product of step 8: Sedoheptulose 1,7-bisphosphate => Sedoheptulose 7-phosphate. Reaction R01845.
(11) Sedoheptulose 7-phosphate + D-Glyceraldehyde 3-phosphate <=> D-Ribose 5-phosphate + D-Xylulose 5-phosphate. Reaction R01641 (U712_09415), as in step 6 of module M00004.
(12) D-Ribose 5-phosphate <=> D-Ribulose 5-phosphate. Reaction R01056 (U712_18585), as in step 5 of module M00004.
(13) From the product of step 11: D-Xylulose 5-phosphate <=> D-Ribulose 5-phosphate. Reaction R01529 (U712_08310), as in step 4 of module M00004.
(14) D-Ribulose 5-phosphate => D-Ribulose 1,5-bisphosphate. Reaction R01523.

Semi-phosphorylative Entner-Doudoroff pathway, gluconate => glycerate-3P (module M00308, partly present):
(1) D-Gluconic acid => 2-Dehydro-3-deoxy-D-gluconate. Reaction R01538.
(2) 2-Dehydro-3-deoxy-D-gluconate => 2-Dehydro-3-deoxy-6-phospho-D-gluconate. ATP + 2-Dehydro-3-deoxy-D-gluconate <=> ADP + 2-Dehydro-3-deoxy-6-phospho-D-gluconate (R01541, EC 2.7.1.45). Catalysed by 2-dehydro-3-deoxygluconokinase: U712_10700.
(3) 2-Dehydro-3-deoxy-6-phospho-D-gluconate <=> D-Glyceraldehyde 3-phosphate + Pyruvate (R05605, EC 4.1.2.14). Catalysed by 2-dehydro-3-deoxyphosphogluconate aldolase / (4S)-4-hydroxy-2-oxoglutarate aldolase: U712_10695.
(4) D-Glyceraldehyde 3-phosphate <=> 3-Phospho-D-glyceroyl phosphate. Reaction R01061 (U712_16980, U712_14360), as in step 6 of module M00001. Alternatively: Reaction R01063 (U712_14360), as in step 6 of module M00001.
(5) 3-Phospho-D-glyceroyl phosphate <=> 3-Phospho-D-glycerate. Reaction R01512 (U712_16975), as in step 7 of module M00001.

Further reactions:
- Acetyl-CoA => Malonyl-CoA. ATP + Acetyl-CoA + HCO3- <=> ADP + Orthophosphate + Malonyl-CoA (R00742, EC 6.4.1.2). Catalysed by acetyl-CoA carboxylase, biotin carboxylase subunit: U712_09610, U712_11880; acetyl-CoA carboxylase carboxyl transferase subunit alpha: U712_14465; acetyl-CoA carboxylase carboxyl transferase subunit beta: U712_14470; acetyl-CoA carboxylase biotin carboxyl carrier protein: U712_09605, U712_11885.
- Propanoyl-CoA => (S)-Methylmalonyl-CoA. ATP + Propanoyl-CoA + HCO3- <=> ADP + Orthophosphate + (S)-Methylmalonyl-CoA (R01859, EC 6.4.1.3). Catalysed by propionyl-CoA carboxylase beta subunit: U712_11655.
- (S)-Methylmalonyl-CoA => (R)-Methylmalonyl-CoA. (R)-Methylmalonyl-CoA <=> (S)-Methylmalonyl-CoA (R02765, EC 5.1.99.1). Catalysed by methylmalonyl-CoA/ethylmalonyl-CoA epimerase: U712_11660.
- Crotonoyl-CoA <=> (S)-3-Hydroxybutanoyl-CoA. (S)-3-Hydroxybutanoyl-CoA <=> Crotonoyl-CoA + H2O (R03026, EC 4.2.1.150). Catalysed by short-chain-enoyl-CoA hydratase: U712_09595.
- (S)-3-Hydroxybutanoyl-CoA <=> Acetoacetyl-CoA. (S)-3-Hydroxybutanoyl-CoA + NAD+ <=> Acetoacetyl-CoA + NADH + H+ (R01975, EC 1.1.1.35). Catalysed by 3-hydroxyacyl-CoA dehydrogenase: U712_16405.
- Acetoacetyl-CoA <=> Acetyl-CoA. 2 Acetyl-CoA <=> CoA + Acetoacetyl-CoA (R00238, EC 2.3.1.9). Catalysed by acetyl-CoA C-acetyltransferase: U712_05285, U712_11780.
- Succinate <=> Succinyl-CoA. ATP + Succinate + CoA <=> ADP + Orthophosphate + Succinyl-CoA (R00405, EC 6.2.1.5). Catalysed by succinyl-CoA synthetase alpha subunit: U712_08460; succinyl-CoA synthetase beta subunit: U712_08455.
- (2S)-Ethylmalonyl-CoA <=> (2R)-Ethylmalonyl-CoA (R09979, EC 5.1.99.1). Catalysed by methylmalonyl-CoA/ethylmalonyl-CoA epimerase: U712_11660.
- Pyruvate => Oxaloacetate. ATP + Pyruvate + HCO3- <=> ADP + Orthophosphate + Oxaloacetate (R00344, EC 6.4.1.1). Catalysed by pyruvate carboxylase: U712_07825.
- Hydrogen peroxide => Oxygen. 2 Hydrogen peroxide <=> Oxygen + 2 H2O (R00009, EC 1.11.1.6). Catalysed by catalase: U712_04490, U712_19515, U712_19740.
- Glycine => L-Serine. 5,10-Methylenetetrahydrofolate + Glycine + H2O <=> Tetrahydrofolate + L-Serine (R00945, EC 2.1.2.1). Catalysed by glycine hydroxymethyltransferase: U712_18575.
- (S)-Malate <=> Pyruvate. (S)-Malate + NAD+ <=> Pyruvate + CO2 + NADH + H+ (R00214, EC 1.1.1.38). Catalysed by malate dehydrogenase (oxaloacetate-decarboxylating): U712_11460, U712_14475, U712_14840, U712_18655.
- Acetate => Acetyl-CoA. ATP + Acetate + CoA <=> AMP + Diphosphate + Acetyl-CoA (R00235, EC 6.2.1.1). Catalysed by acetyl-CoA synthetase: U712_14670, U712_14740.
- 10-Formyltetrahydrofolate => 5,10-Methenyltetrahydrofolate. 5,10-Methenyltetrahydrofolate + H2O <=> 10-Formyltetrahydrofolate + H+ (R01655, EC 3.5.4.9). Catalysed by methylenetetrahydrofolate dehydrogenase (NADP+) / methenyltetrahydrofolate cyclohydrolase: U712_11865.
- 5,10-Methenyltetrahydrofolate => 5,10-Methylenetetrahydrofolate. 5,10-Methylenetetrahydrofolate + NADP+ <=> 5,10-Methenyltetrahydrofolate + NADPH (R01220, EC 1.5.1.5). Catalysed by methylenetetrahydrofolate dehydrogenase (NADP+) / methenyltetrahydrofolate cyclohydrolase: U712_11865.
- Propanoyl-CoA => Propenoyl-CoA. Electron-transferring flavoprotein + Propanoyl-CoA <=> Reduced electron-transferring flavoprotein + Propenoyl-CoA (R04432, EC 1.3.8.1). Catalysed by butyryl-CoA dehydrogenase: U712_18730.
- 3-Oxopropanoate => Acetyl-CoA. 3-Oxopropanoate + CoA + NAD+ <=> Acetyl-CoA + CO2 + NADH + H+ (R00705, EC 1.2.1.18, 1.2.1.27). Catalysed by malonate-semialdehyde dehydrogenase (acetylating) / methylmalonate-semialdehyde dehydrogenase: U712_20110.
- 3-Oxopropanoate => Acetyl-CoA. 3-Oxopropanoate + CoA + NADP+ <=> Acetyl-CoA + CO2 + NADPH + H+ (R00706, EC 1.2.1.18). Catalysed by malonate-semialdehyde dehydrogenase (acetylating) / methylmalonate-semialdehyde dehydrogenase: U712_20110.
- Oxaloacetate => Phosphoenolpyruvate. ATP + Oxaloacetate <=> ADP + Phosphoenolpyruvate + CO2 (R00341, EC 4.1.1.49). Catalysed by phosphoenolpyruvate carboxykinase (ATP): U712_15180.
- D-Ribose 5-phosphate <=> 5-Phospho-alpha-D-ribose 1-diphosphate. ATP + D-Ribose 5-phosphate <=> AMP + 5-Phospho-alpha-D-ribose 1-diphosphate (R01049, EC 2.7.6.1). Catalysed by ribose-phosphate pyrophosphokinase: U712_00265.
- Pyruvate => Acetyl-CoA. Pyruvate + CoA + NAD+ <=> Acetyl-CoA + CO2 + NADH + H+ (R00209, EC 1.2.1.104). Catalysed by pyruvate dehydrogenase E1 component subunit alpha: U712_07665; pyruvate dehydrogenase E1 component subunit beta: U712_07670; dihydrolipoyl dehydrogenase: U712_04100, U712_07680, U712_11725; pyruvate dehydrogenase E2 component (dihydrolipoyllysine-residue acetyltransferase): U712_04095, U712_07675.
- Butanoyl-CoA => Crotonoyl-CoA. Butanoyl-CoA + FAD <=> FADH2 + Crotonoyl-CoA (R01175, EC 1.3.8.1). Catalysed by butyryl-CoA dehydrogenase: U712_18730.
- (S)-3-Hydroxybutanoyl-CoA <=> Acetoacetyl-CoA. (S)-3-Hydroxybutanoyl-CoA + NADP+ <=> Acetoacetyl-CoA + NADPH + H+ (R01976, EC 1.1.1.157). Catalysed by 3-hydroxybutyryl-CoA dehydrogenase: U712_11775.
- 2-Oxoglutarate => Succinyl-CoA. 2-Oxoglutarate + CoA + NAD+ <=> Succinyl-CoA + CO2 + NADH + H+ (R08549, EC 1.2.1.105). Catalysed by 2-oxoglutarate dehydrogenase E1 component: U712_10210; dihydrolipoyl dehydrogenase: U712_04100, U712_07680, U712_11725; 2-oxoglutarate dehydrogenase E2 component (dihydrolipoamide succinyltransferase): U712_10205.
- alpha-D-Glucose 6-phosphate <=> beta-D-Fructose 6-phosphate (R02740, EC 5.3.1.9). Catalysed by glucose-6-phosphate isomerase: U712_15610.
- L-Serine => Ammonia + Pyruvate. L-Serine <=> Pyruvate + Ammonia (R00220, EC 4.3.1.17, 4.3.1.19). Catalysed by L-serine dehydratase: U712_08335, U712_08340; threonine dehydratase: U712_10520.
- Formate => CO2. Formate + NAD+ <=> H+ + CO2 + NADH (R00519, EC 1.17.1.9). Catalysed by formate dehydrogenase major subunit: U712_06300, U712_13380.
- D-Gluconic acid => 6-Phospho-D-gluconate. ATP + D-Gluconic acid <=> ADP + 6-Phospho-D-gluconate (R01737, EC 2.7.1.12). Catalysed by gluconokinase: U712_20270.
- Formaldehyde => Formate. Formaldehyde + NAD+ + H2O <=> Formate + NADH + H+ (R00604, EC 1.2.1.46). Catalysed by glutathione-independent formaldehyde dehydrogenase: U712_20375.
- Formaldehyde => Formate. S-(Hydroxymethyl)glutathione + NAD+ <=> S-Formylglutathione + NADH + H+ (R06983, EC 1.1.1.284). Catalysed by S-(hydroxymethyl)glutathione dehydrogenase / alcohol dehydrogenase: U712_13235.
- Links beta-D-Glucose and D-Glucono-1,5-lactone. beta-D-Glucose + NAD+ <=> D-Glucono-1,5-lactone + NADH + H+ (R01520, EC 1.1.1.47). Catalysed by glucose 1-dehydrogenase: U712_01460, U712_02040.
- Links beta-D-Glucose and D-Glucono-1,5-lactone. beta-D-Glucose + NADP+ <=> D-Glucono-1,5-lactone + NADPH + H+ (R01521, EC 1.1.1.47). Catalysed by glucose 1-dehydrogenase: U712_01460, U712_02040.

Modules complete in this genome:
- Serine biosynthesis, glycerate-3P => serine (M00020)
- Cysteine biosynthesis, serine => cysteine (M00021)
- Formaldehyde assimilation, ribulose monophosphate pathway (M00345)
- Citrate cycle, first carbon oxidation, oxaloacetate => 2-oxoglutarate (M00010)
- Citrate cycle, second carbon oxidation, 2-oxoglutarate => oxaloacetate (M00011)
- Glycolysis, core module involving three-carbon compounds (M00002)
- Pentose phosphate pathway (Pentose phosphate cycle) (M00004)
- PRPP biosynthesis, ribose-5P => PRPP (M00005)
- Pentose phosphate pathway, oxidative phase, glucose-6P => ribulose-5P (M00006)
- Glycolysis (Embden-Meyerhof pathway), glucose => pyruvate (M00001)
- Pentose phosphate pathway, non-oxidative phase, fructose-6P => ribose-5P (M00007)
- Glycine cleavage system (M00621)
- Phosphate acetyltransferase-acetate kinase pathway, acetyl-CoA => acetate (M00579)
- Pyruvate oxidation, pyruvate => acetyl-CoA (M00307)
- Methylcitrate cycle (M00982)
